Cardiolipin Biosynthesis CL(20:3(11Z,14Z,17Z)/16:1(9Z)/22:6(4Z,7Z,10Z,13Z,16Z,19Z)/20:2(11Z,14Z)) (SMP0236364)

Organism: Homo sapiens
Category: Metabolite Pathway / Metabolic

Description:
Cardiolipin (CL) is an important component of the inner mitochondrial membrane where it constitutes about 20% of the total lipid composition. It is essential for the optimal function of numerous enzymes that are involved in mitochondrial energy metabolism (Wikipedia). Cardiolipin biosynthesis occurs mainly in the mitochondria, but there also exists an alternative synthesis route for CDP-diacylglycerol that takes place in the endoplasmic reticulum. This second route may supplement this pathway. All membrane-localized enzymes are coloured dark green in the image. First, dihydroxyacetone phosphate (or glycerone phosphate) from glycolysis is used by the cytosolic enzyme glycerol-3-phosphate dehydrogenase [NAD(+)] to synthesize sn-glycerol 3-phosphate. Second, the mitochondrial outer membrane enzyme glycerol-3-phosphate acyltransferase esterifies an acyl-group to the sn-1 position of sn-glycerol 3-phosphate to form 1-acyl-sn-glycerol 3-phosphate (lysophosphatidic acid or LPA). Third, the enzyme 1-acyl-sn-glycerol-3-phosphate acyltransferase converts LPA into phosphatidic acid (PA or 1,2-diacyl-sn-glycerol 3-phosphate) by esterifying an acyl-group to the sn-2 position of the glycerol backbone. PA is then transferred to the inner mitochondrial membrane to continue cardiolipin synthesis. Fourth, magnesium-dependent phosphatidate cytidylyltransferase catalyzes the conversion of PA into CDP-diacylglycerol. Fifth, CDP-diacylglycerol--glycerol-3-phosphate 3-phosphatidyltransferase synthesizes phosphatidylglycerophosphate (PGP). Sixth, phosphatidylglycerophosphatase and protein-tyrosine phosphatase dephosphorylates PGP to form phosphatidylglycerol (PG). Last, cardiolipin synthase catalyzes the synthesis of cardiolipin by transferring a phosphatidyl group from a second CDP-diacylglycerol to PG. It requires a divalent metal cation cofactor.

Reactions among these elements:
1. Dihydroxyacetone phosphate + NADH => Glycerol 3-phosphate + NAD; catalyst: Glycerol-3-phosphate dehydrogenase [NAD(+)], cytoplasmic (GPD1)

Proteins:
Glycerol-3-phosphate dehydrogenase [NAD(+)], cytoplasmic (GPD1, P21695); 1-Acyl-sn-glycerol-3-phosphate acyltransferase epsilon (AGPAT5, Q9NUQ2); Phosphatidate cytidylyltransferase 2 (CDS2, O95674); CDP-diacylglycerol--glycerol-3-phosphate 3-phosphatidyltransferase, mitochondrial (PGS1, Q32NB8); Phosphatidylglycerophosphatase and protein-tyrosine phosphatase 1 (PTPMT1, Q8WUK0); Cardiolipin synthase (CRLS1, Q9UJA2); Glycerol-3-phosphate acyltransferase

Genes in the diagram:
GPAM

Metabolites:
CDP-DG(22:6(4Z,7Z,10Z,13Z,16Z,19Z)/20:2(11Z,14Z)); Coenzyme A; Cytidine monophosphate; Cytidine triphosphate; Dihydroxyacetone phosphate; Eicosatrienoyl-CoA; Glycerol 3-phosphate; Hydrogen Ion; NAD; NADH; Palmitoleyl-CoA; PG(16:0/16:0); Phosphate; Pyrophosphate; Water

References:
PMID 16678169, PMID 21173190, PMID 22409430, PMID 16460752, PMID 24549054, PMID 7772607, PMID 14702039, PMID 17974005